Exchange/demand reaction in Streptococcus agalactiae BSU108
Subsystem of AGORA2 Streptococcus agalactiae BSU108, a genome-scale metabolic model of Streptococcus agalactiae BSU108, version 2.01. It holds 484 reactions and 122 genes.

- ATP + H2O -> ADP + H+ + phosphate in the cytosol. Demand for ATP, Cytosolic, no gene assigned.
- -> DNA replication in the cytosol. DNA replication, encoded by (SAG0109_RS113490 or gyrA) and SAG0109_RS112505 and unknown gene and (topA or SAG0109_RS113820) and SAG0109_RS118225 and SAG0109_RS111765 and (WP_000134062.1 or SAG0109_RS112015 or QOR44_RS03030) and (WP_000734878.1 or SAG0109_RS118895 or QOR44_RS09935 or WP_000196864.1) and SAG0109_RS112805 and (dnaA or SAG0109_RS121035) and SAG0109_RS113105 and SAG0109_RS115855 and SAG0109_RS116390 and unknown gene and SAG0109_RS117010 and (QOR44_RS07790 or SAG0109_RS116485) and SAG0109_RS118220 and SAG0109_RS117890 and SAG0109_RS113395 and SAG0109_RS113005 and (SAG0109_RS112080 or SAG0109_RS116605) and SAG0109_RS121040 and (scpB or SAG0109_RS116480).
- -> Protein biosynthesis in the cytosol. Protein biosynthesis, encoded by SAG0109_RS117015 and SAG0109_RS120650 and SAG0109_RS119185 and SAG0109_RS118445 and SAG0109_RS112625 and SAG0109_RS119515 and SAG0109_RS119120 and SAG0109_RS111915 and SAG0109_RS121090 and unknown gene and SAG0109_RS118485 and SAG0109_RS115560 and SAG0109_RS111945 and SAG0109_RS116815 and SAG0109_RS119125 and SAG0109_RS118410 and SAG0109_RS118420 and SAG0109_RS116825 and SAG0109_RS119195 and SAG0109_RS118465 and SAG0109_RS114990 and SAG0109_RS120830 and SAG0109_RS114805 and (SAG0109_RS115860 or fmt) and SAG0109_RS111870 and SAG0109_RS114150 and SAG0109_RS111395 and SAG0109_RS118495 and SAG0109_RS118455 and SAG0109_RS114175 and unknown gene and SAG0109_RS116320 and SAG0109_RS115635 and SAG0109_RS120980 and SAG0109_RS120645 and SAG0109_RS112440 and SAG0109_RS118400 and SAG0109_RS118490 and SAG0109_RS118415 and SAG0109_RS111320 and SAG0109_RS118375 and SAG0109_RS113200 and SAG0109_RS120845 and SAG0109_RS118430 and SAG0109_RS111670 and SAG0109_RS118450 and SAG0109_RS113440 and SAG0109_RS119510 and SAG0109_RS117005 and SAG0109_RS118435 and SAG0109_RS120240 and SAG0109_RS114125 and SAG0109_RS118395 and SAG0109_RS116165 and SAG0109_RS116820 and SAG0109_RS118470 and SAG0109_RS118370 and (SAG0109_RS114610 or SAG0109_RS118425) and SAG0109_RS119245 and SAG0109_RS118475 and SAG0109_RS114685 and SAG0109_RS114690 and SAG0109_RS120615 and SAG0109_RS118480 and SAG0109_RS114370 and SAG0109_RS118460 and SAG0109_RS118885 and SAG0109_RS120640 and SAG0109_RS118405 and SAG0109_RS114120 and SAG0109_RS120635 and SAG0109_RS118440 and SAG0109_RS118360 and SAG0109_RS113210 and SAG0109_RS115645 and SAG0109_RS112915 and SAG0109_RS119560.
- -> RNA transcription in the cytosol. RNA transcription, encoded by unknown genes and SAG0109_RS112480 and SAG0109_RS119340 and SAG0109_RS112485 and SAG0109_RS119275 and SAG0109_RS112500 and (SAG0109_RS118900 or rpoD) and SAG0109_RS118365 and (SAG0109_RS119985 or WP_000754611.1) and SAG0109_RS114360 and SAG0109_RS114355 and SAG0109_RS120130.
Boundary reactions, cytosol, leaves the system: 5-deoxyribose; 5-Methylthio-D-ribose; Hydroquinone; Sodium; Biotin; 5-Deoxyadenosine; teichuronic acid (GlcA + GalNac, 45 repeating unit).
Boundary reactions, cytosol, both ways: 4,5-dihydroxy-2,3-pentanedione; Produced biomass; Peptidoglycan polymer (n-1 subunits); Sulfur.
Boundary reactions, extracellular space, both ways: 1-hydroxy S-ibuprofen; 1-hydroxy S-ibuprofen-glucuronide; 1-OH-midazolam-glucuronide; 1-OH-midazolam; meso-2,6-Diaminoheptanedioate; 2-hydroxy-atorvastatin-acid / ortho-hydroxy-atorvastatin acid; 2-hydroxy-atorvastatin-acyl-glucuronide; 2-hydroxy-atorvastatin-lactone / ortho-hydroxy-atorvastatin lactone; 2-hydroxy-atorvastatin-lactone-glucuronide; 2-hydroxy-S-ibuprofen; 2-hydroxy S-ibuprofen-glucuronide; 2-Hydroxycarbamazepine; 2-Hydroxy Carbamazepine Glucuronide; 2-Hydroxymetronidazole; 2-Hydroxymetronidazole Glucuronide; 3-hydroxy S-ibuprofen; 3-hydroxy S-ibuprofen-glucuronide; 3-methoxy-acetaminophen; 3-Hydroxycarbamazepine; 3-Hydroxy Carbamazepine Glucuronide; 3-Hydroxydesloratadine; 3-Hydroxydesloratadine Glucuronide; 3-Hydroxy N-Desethylamiodarone (3-Hydroxy_MDEA) (M8); 3-Hydroxy N-Desethylamiodarone Glucuronide (3-Hydroxy_MDEA_Glc) (M15); 3-Hydroxymorphinan; 3-Hydroxymorphinan O-Glucuronide; 4-Amino-5-hydroxymethyl-2-methylpyrimidine; 4-Dehydroxytempol; 4-Dehydroxytempol 1-O-Glucuronide; 4-OH-midazolam-glucuronide; 4-Hydroxydiclofenac; 4-Hydroxydiclofenac Glucuronide; 4-Hydroxybenzyl Ketoprofen; 4-Hydroxybenzyl Ketoprofen Glucuronide; 4-Hydroxy Levamisole (M1); 4-Hydroxy Levamisole Glucuronide; 4-Hydroxymethamphetamine; 4-Hydroxymethamphetamine Glucuronide; 4-Hydroxypropanolol; 4-Hydroxypropranolol Glucuronide; 4-Hydroxytriazolam; 4-Hydroxy Triazolam Glucuronide; 4-Hydroxyvoriconazole; 4-Hydroxyvoriconazole Glucuronide; 4-OH-midazolam; 5-Fluorouracil; 5-Hydroxy-Sulfapyridine; 5-Hydroxy-Sulfapyridine-O-Glucuronide; 5-hydroxy-fluvastatin; 5-hydroxy-fluvastatin-glucuronide; 6-beta-OH-gliclazide; 6-beta-OH-gliclazide-glucuronide; 6-hydroxy-fluvastatin; 6-hydroxy-fluvastatin-glucuronide; 7-Aminoclonazepam; 7-beta-OH-gliclazide; 7-beta-OH-gliclazide-glucuronide; 7-hydroxy-Efavirenz; 7-hydroxy-Efavirenz Glucuronide; 8,14-Dihydroxyefavirenz; 8,14-Dihydroxyefavirenz Glucuronide; 8-hydroxy-Efavirenz; 8-hydroxy-Efavirenz Glucuronide; chenodeoxycholate; N-Hydroxylated Phenacetin; N-Hydroxylated Phenacetin Glucuronide; R-6-Hydroxywarfarin; R-6-Hydroxywarfarin Glucuronate; R-7-Hydroxywarfarin; R-7-Hydroxy Warfarin Glucuronate; R-8-Hydroxywarfarin; R-8-Hydroxywarfarin Glucuronate; S-4-Hydroxywarfarin; S-4-Hydroxywarfarin Glucuronate; S-6-Hydroxywarfarin; S-6-Hydroxywarfarin Glucuronate; Acetate; Acetyl 4-Aminobenzoylglycine; Acetyl 4-Aminobenzoylglycine Glucuronide; Acetaldehyde; N-acetyl-D-glucosamine; acetaminophen/ paracetamol; Acetaminophen Glucuronide; Acetaminophen glucuronide; N-acetylneuraminate; (R)-Acetoin; Adenine; Adenosylcobalamin; L-alanine; L-alanyl-L-aspartate; L-alanyl-L-glutamine; L-alanyl-L-glutamate; L-alanylglycine; L-alanyl-L-histidine; L-alanyl-L-leucine; L-alanyl-L-threonine; 4-Hydroxyalprazolam; 4-Hydroxyalprazolam Glucuronide; Alpha-Hydroxyalprazolam; Alpha-Hydroxyalprazolam Glucuronide; Desmethylalfentanil (AM14); Desmethylalfentanil Glucuronide (AM14 Glucuronide); AM1c (cyclosporine); AM1c-glucuronide (cyclosporine); N-(4-Hydroxyphenyl)Propanamide (AM5); N-(4-Hydroxyphenyl)Propanamide Glucuronide (AM5 Glucuronide); Desmethylnoralfentanil (AM6); Desmethylnoralfentanil Glucuronide (AM6 Glucuronide); Amiodarone; Carboxylamiodarone (M12); Carboxylamiodarone Glucuronide (M19); Amiodarone Glucuronide (M16); 4-Aminobenzoylglycine; 4-Aminobenzoylglycine Glucuronide; Oxidation Product Of M3 M6; Amantadine M6 Glucuronide; 7-Amino Nitrozepam; L-arabinose; Arbutin; L-arginine; Arsenobetaine; L-asparagine; L-aspartate; atorvastatin-acid; atorvastatin-acyl-glucuronide / G2; atorvastatin-ether-glucuronide -G1; atorvastatin-lactone; atorvastatin-lactone-ether-glucuronide / G3; (Bis-(P-Hydroxyphenyl)-Pyridyl-2-Methane; Bis-(P-Hydroxy-Phenyl)-Pyridyl-2-Methane Glucuronide; BILR 355; BILR M10; BILR M12; BILR M14; BILR M15; BILR M16; BILR M7; Bosentan; Bosentan Glucuronide; Biotin; benzoate; Benzoic Acid Glucuronide; calcium(2+); S-carboxy ibuprofen; S-carboxy ibuprofen glucuronide; Carbamazepine; Carbamazepine Glucuronide; Cadmium; CD6168; CD6168 Glucuronide.
Boundary reactions, extracellular space, both ways: cellobiose; L-cysteinylglycine; Chloramphenicol; Chloramphenicol 3-Glucuronide; Choline; Cholate; Choline sulfate; Citrate; Chloride; Celecoxib; Carboxycelecoxib; Carboxycelecoxib Glucuronide; Celecoxib Glucuronide; Clopidogrel Carboxylic Acid; Clopidogrel Acyl-Beta-D-Glucuronide; Carbon dioxide; Co2+; L-Carnitine; cerivastatin-M1; cerivastatin-M23; crotonobetaine; Cu2+; cerivastatin-M1-glucuronide; cerivastatin-M23-glucuronide; L-cysteine; Clonazepam; Deaminated Amiodarone (M5); Deaminated Amiodarone Glucuronide (M14); Diclofenac; Diclofenac Acyl Glucuronide; deoxycholic acid; Di-N-Desethylamiodarone (DDEA); Di-N-Desethylamiodarone Glucuronide Conjugate (DDEA_Glc); Desmethylastemizole; Desmethylastemozole Glucuronide; Gemcitabine; 2,2-Difluorodeoxyuridine; glycochenodeoxycholate; 1,4-Dihydroxy-2-naphthoate; Diacetyl; Digoxin; Digoxin 16-Glucuronide; Deleobuvir; Deleobuvir Glucuronide; 5-O-Desmethyl Donepezil; 6-O-Desmethyldonepezil; Donepezil Metabolite M11; Donepezil Metabolite M12; Donepezil Metabolite M13; Donepezil Metabolite M14; Donepezil Metabolite M9; Etravarine Dihydroxylated (M4, M5, M6); Etravarine Dihydroxylated Glucuronide; Dihydroxyvoriconazole; Dihydroxyvoriconazole Glucuronide; 2-deoxy-D-ribose; Dextrorphan; Dextrorphan O-Glucuronide; Efavirenz; Efavirenz Glucuronide; Eltrombopag; Eltrombopag Glucuronide (M2); Eltrombopag M3 (Glucuronide Conjugate); Eltrombopag M4 (Glucuronide Conjugate); Estradiol c; 17beta-estradiol 3-glucosiduronic acid; Estriol c; 16-Glucuronide-estriol; Estrone cytosol; estrone 3-glucosiduronic acid; Ethanol; Ezetimibe; Ezetimibe Glucuronide; 5-Fluorocytosine; Fe2+; Fe3+; Ferrichrome; Formate; D-Fructose; fluvastatin; fluvstatin-glucuronide; des-isopropyl-dihydro-fluvastatin-tetranor; des-isopropyl-dihydro-fluvastatin-tetranor-glucuronide; D-Galactose; galactitol; D-Glucosamine; gamma-butyrobetaine; glycocholate; glucuronide-conjugate of 3-methoxy-acetaminophen; D-glucose; D-glucuronate; L-glutamine; Galantamine; Galantamine Glucuronide; L-glutamate; Glycine; Glycyl-L-asparagine; Glycyl-L-aspartate; glycine betaine; Glycerol; Glycerol 3-phosphate; Gly-Cys; Glycyl-L-glutamine; Glycyl-L-glutamate; Glycylleucine; Glycyl-L-methionine; Glycylphenylalanine; Glycylproline; Glycyl-L-tyrosine; Gemfibrozil; Gemfibrozil 1-O-Beta-Glucuronide; Gemfibrozil M1 (4-Ring Hydroxylated Metabolite); Gemfibrozil M2 (Benzyl Alcohol Metabolite); Gemfibrozil M3 (Benzoic Acid Metabolite); M3 Glucuronide; M2 Glucuronide; M1 Glucuronide; glucuronide-thiomethyl-acetaminophen conjugate; proton; Water; Hydrogen sulfide; Hg2+; L-histidine; Hesperetin; Hesperetin 3,7-Diglucuronide; Hesperetin 3-O-Glucuronide (Aglycone Of Hesperidin); Hesperetin 3-O-Sulfate; Hesperetin 3-O-Glucuronide 7-Sulfate; Hesperetin 7-O-Glucuronide (Aglycone Of Hesperidin); Hesperetin 7-O-Sulfate; Hesperetin 7-O-Glucuronide 3-Sulfate; ibuprofen-S; ibuprofen acyl glucuronide; L-isoleucine; Indomethacin; Indomethacin Glucuronide; Indinavir; Indanyl Glucuronide M1; Isosorbide 5-Mononitrate; Isosorbide 5-Mononitrate 2-Beta-D-Glucuronide; potassium; Ketoprofen (2-(3-Benzoylphenyl)Propionic Acid); Ketoprofen Glucuronide; D-lactate; L-lactate; Lactose; L-leucine; Losartan-E3174/ losartan-M6; Losartan; Losartan-N1-glucuronide.
Boundary reactions, extracellular space, both ways: Losartan-M4 (glucuronide derivative); Losartan-N2-glucuronide / Losartan-M7; L-lysine; Maltose; Maltohexaose; maltotriose; D-Mannose; Midazolam; Midazolam Glucuronide; Midazolam-Glucuronide; D-Methionine; L-methionine; L-methionyl-L-alanine; L-methionine-R-sulfoxide; L-Methionine Sulfoxide; magnesium; Misonidazole; Misonidazole Glucuronide; Mn2+; D-Mannitol; Menaquinone 7; Menaquinone 8; Morphine; Morphine 3-Glucuronide; Morphine 6-Glucuronide; Metronidazole; Metronidazole Beta-D-Glucuronide; Sodium; Nicotinate; Nitrosochloramphenicol; Ammonium; Nisoldipine (M5); Nisoldipine (M5) Glucuronide; Norverapamil; Norverapamil Glucuronide; Nitrazepam, Benzalin, Neozepam; O2; O-Desmethylepigalantamine; O-Desmethylepigalantamine Glucuronide; O-Desmethylgalantamine; O-Desmethylgalantamine Glucuronide; Etravarine Monohydroxylated (M1, M2, M3); Etravarine Monohydroxylated Glucuronide (M7); P-Hydroxyphenobarbital; Phenobarbital O-Glucuronide; Ornithine; Lead; L-phenylalanine; Protoheme; p-hydroxyphenylpropionic acid; 3-(3-Hydroxyphenyl)Propionate Glucuronide; Phenacetin Glucuronide; hydrogenphosphate; (R)-Pantothenate; L-proline; Probenecid; Probenecid Acyl Beta-D-Glucuronide; Prontosil; Prontosil Glucuronide; Propranolol; Propranolol Glucuronide; Paroxetine Mi; Paroxetine Mii; Paroxetine Mii Glucuronide; Paroxetine Mi Glucuronide; Putrescine; pitavastatin; pitavastatin-glucuronide; pullulan (n=1200 repeat units, alpha-1,4 and alph-1,6 bounds); pravastatin; pravastatin glucuronide; Ubiquinone-8; R406; Lactam N-Glucuronide Of R406; R529; Glucuronide R529; Regorafenib; regorafenib-N-ß-glucuronide; Repaglinide; Repaglinide Acyl-Beta-D-Glucuronide; D-ribose; Riboflavin; SKF 104557 (N-Despropyl Ropinirole); SKF 104557 Carbamyl Glucuronide; SKF 96990; SKF 96990 Glucuronide; Hydroxy Ropinirole; SKF 89124 Glucuronide; rosuvastatin; rosuvastatin-glucuronide; Salicin; Sb-611855 (Intermediate Of M3); Sb_Y (Intermediate Of M4); D-glucitol; SCH 488128; SCH 57871; SCH 57871 Glucuronide; L-serine; Nw 1689 (N-Dealkylated Safinamide); Nw 1689 Acyl Glucuronide; Sulfathiazole; Sulfathiazole Glucuronide; simvastatin-acyl-glucuronide; 2-Sulfamoylacetylphenol; 2-Sulfamoylacetylphenol Glucuronide; simvastatin dihydroxy acid form; SN-38; SN38 glucuronide; sulfate; Spermidine; Sulfinpyrazone; Sulfinpyrazone Glucuronide; Sulfinpyrazone Sulfone; Sulfinpyrazone Sulfone Glucuronide; Sitagliptin; Sitagliptin M3 (Ether Glucuronide Conjugate Of A Hydroxylated Derivative); Sitagliptin M4 (N-Carbomyl Glucuronide Conjugate); Succinate; Sucrose; N-(2-Methyl-3-Chlorophenyl)-Anthranilic Acid; Taurine; taurocholate; taurochenodeoxycholate; Taurodeoxycholic acid; Troglitazone; Troglitazone Glucuronide; Thiamin; L-threonine; thiomethyl-sulphoxide-conjugate-acetaminophen; Tolfenamic Acid; Tolfenamic Acid 1A; Tolfenamic Acid 1B; Tolfenamic Acid 1X; Tolfenamic Acid 2; Tolfenamic Acid 2A; Tolfenamic Acid 3; Tolfenamic Acid 4; N-(2-Hydroxymethyl-3-Chlorophenyl)-Anthranilic Acid; N-(2-Hydroxymethyl-3-Chloro-4-Hydroxyphenyl)-Anthranilic Acid; N-(2-Formyl-3-Chlorophenyl) Anthranilic Acid; N-(2-Methyl-3- Chloro-4-Hydroxyphenyl)-Anthranilic Acid; Tolfenamic Acid M4A; N-(2-Methyl-3-Chloro-5-Hydroxyphenyl)-Anthranilic Acid; Tolfenamic Acid M5A; Tolfenamic Acid M5B; N-(2-Carboxy-3-Chlorophenyl)-Anthranilic Acid; N-(2-Methyl-3-Chloro-4-Metoxyphenyl)-Anthranilic Acid; Telmisartan; Telmisartan Glucuronide; thiomethyl-conjugate-acetaminophen.
Boundary reactions, extracellular space, both ways: Tolcapone; Tolcapone N-Acetyl Amino Metabolite; Tolcapone N-Acetyl Amino Glucuronide; Tolcapone Amine Derivative; Tolcapone Amine Glucuronide; Tolcapone 3-Beta-D-Glucuronide; Tempol 1-O-Glucuronide And 4-O-Glucoside; Tempol 4-O-Glucoside; Tempol 4-O-Glucuronide; Tempol Hydroxylamine; Trehalose; L-tryptophan; thiomethyl-sulphoxide-acetaminophen-glucuronide; L-tyrosine; uracil; Urea; L-valine; Xanthine; Zinc.

Genes: SAG0109_RS113490, gyrA, SAG0109_RS112505, topA, SAG0109_RS113820, SAG0109_RS118225, SAG0109_RS111765, WP_000134062.1, SAG0109_RS112015, QOR44_RS03030, WP_000734878.1, SAG0109_RS118895, QOR44_RS09935, WP_000196864.1, SAG0109_RS112805, dnaA, SAG0109_RS121035, SAG0109_RS113105, SAG0109_RS115855, SAG0109_RS116390, SAG0109_RS117010, QOR44_RS07790, SAG0109_RS116485, SAG0109_RS118220, SAG0109_RS117890, SAG0109_RS113395, SAG0109_RS113005, SAG0109_RS112080, SAG0109_RS116605, SAG0109_RS121040, scpB, SAG0109_RS116480, SAG0109_RS117015, SAG0109_RS120650, SAG0109_RS119185, SAG0109_RS118445, SAG0109_RS112625, SAG0109_RS119515, SAG0109_RS119120, SAG0109_RS111915, SAG0109_RS121090, SAG0109_RS118485, SAG0109_RS115560, SAG0109_RS111945, SAG0109_RS116815, SAG0109_RS119125, SAG0109_RS118410, SAG0109_RS118420, SAG0109_RS116825, SAG0109_RS119195, SAG0109_RS118465, SAG0109_RS114990, SAG0109_RS120830, SAG0109_RS114805, SAG0109_RS115860, fmt, SAG0109_RS111870, SAG0109_RS114150, SAG0109_RS111395, SAG0109_RS118495, SAG0109_RS118455, SAG0109_RS114175, SAG0109_RS116320, SAG0109_RS115635, SAG0109_RS120980, SAG0109_RS120645, SAG0109_RS112440, SAG0109_RS118400, SAG0109_RS118490, SAG0109_RS118415, SAG0109_RS111320, SAG0109_RS118375, SAG0109_RS113200, SAG0109_RS120845, SAG0109_RS118430, SAG0109_RS111670, SAG0109_RS118450, SAG0109_RS113440, SAG0109_RS119510, SAG0109_RS117005, SAG0109_RS118435, SAG0109_RS120240, SAG0109_RS114125, SAG0109_RS118395, SAG0109_RS116165, SAG0109_RS116820, SAG0109_RS118470, SAG0109_RS118370, SAG0109_RS114610, SAG0109_RS118425, SAG0109_RS119245, SAG0109_RS118475, SAG0109_RS114685, SAG0109_RS114690, SAG0109_RS120615, SAG0109_RS118480, SAG0109_RS114370, SAG0109_RS118460, SAG0109_RS118885, SAG0109_RS120640, SAG0109_RS118405, SAG0109_RS114120, SAG0109_RS120635, SAG0109_RS118440, SAG0109_RS118360, SAG0109_RS113210, SAG0109_RS115645, SAG0109_RS112915, SAG0109_RS119560, SAG0109_RS112480, SAG0109_RS119340, SAG0109_RS112485, SAG0109_RS119275, SAG0109_RS112500, SAG0109_RS118900, rpoD, SAG0109_RS118365, SAG0109_RS119985, WP_000754611.1, SAG0109_RS114360, SAG0109_RS114355, SAG0109_RS120130